# Biosynthesis of amino acids - Brucella melitensis bv. 1 16M
KEGG pathway bmel01230
Organism: Brucella melitensis bv. 1 16M (Prokaryotes > Bacteria > Alphaproteobacteria > Brucella)
Genes are placed on KEGG's reference pathway by orthology. The organism may not use every step.
Class: Pathway map

This map presents a modular architecture of the biosynthesis pathways of twenty amino acids, which may be viewed as consisting of the core part and its extensions. The core part is the KEGG module for conversion of three-carbon compounds from glyceraldehyde-3P to pyruvate, together with the pathways around serine and glycine. This KEGG module is the most conserved one in the KEGG MODULE database and is found in almost all the completely sequenced genomes. The extensions are the pathways containing the reaction modules RM001, RM033, RM032, and RM002 for biosynthesis of branched-chain amino acids (left) and basic amino acids (bottom), and the pathways for biosynthesis of histidine and aromatic amino acids (top right). It is interesting to note that the so-called essential amino acids that cannot be synthesized in human and other organisms generally appear in these extensions. Furthermore, the bottom extension of basic amino acids appears to be most divergent containing multiple pathways for lysine biosynthesis and multiple gene sets for arginine biosynthesis.

Lysine biosynthesis, succinyl-DAP pathway, aspartate => lysine (module M00016, complete in this genome):
1) L-Aspartate => 4-Phospho-L-aspartate. ATP + L-Aspartate <=> ADP + 4-Phospho-L-aspartate (R00480, EC 2.7.2.4). Catalysed by aspartate kinase: DK63_1247.
2) 4-Phospho-L-aspartate => L-Aspartate 4-semialdehyde. L-Aspartate 4-semialdehyde + Orthophosphate + NADP+ <=> 4-Phospho-L-aspartate + NADPH + H+ (R02291, EC 1.2.1.11). Catalysed by aspartate-semialdehyde dehydrogenase: asd (DK63_2830).
3) L-Aspartate 4-semialdehyde => (2S,4S)-4-Hydroxy-2,3,4,5-tetrahydrodipicolinate. L-Aspartate 4-semialdehyde + Pyruvate <=> (2S,4S)-4-Hydroxy-2,3,4,5-tetrahydrodipicolinate + H2O (R10147, EC 4.3.3.7). Catalysed by 4-hydroxy-tetrahydrodipicolinate synthase: dapA (DK63_104), DK63_2386.
4) (2S,4S)-4-Hydroxy-2,3,4,5-tetrahydrodipicolinate => 2,3,4,5-Tetrahydrodipicolinate. 2,3,4,5-Tetrahydrodipicolinate + NAD+ + H2O <=> (2S,4S)-4-Hydroxy-2,3,4,5-tetrahydrodipicolinate + NADH + H+ (R04198, EC 1.17.1.8). Catalysed by 4-hydroxy-tetrahydrodipicolinate reductase: dapB (DK63_2992). Alternatively: 2,3,4,5-Tetrahydrodipicolinate + NADP+ + H2O <=> (2S,4S)-4-Hydroxy-2,3,4,5-tetrahydrodipicolinate + NADPH + H+ (R04199, EC 1.17.1.8). Catalysed by 4-hydroxy-tetrahydrodipicolinate reductase: dapB.
5) 2,3,4,5-Tetrahydrodipicolinate => N-Succinyl-2-L-amino-6-oxoheptanedioate. Succinyl-CoA + 2,3,4,5-Tetrahydrodipicolinate + H2O <=> CoA + N-Succinyl-2-L-amino-6-oxoheptanedioate (R04365, EC 2.3.1.117). Catalysed by 2,3,4,5-tetrahydropyridine-2,6-dicarboxylate N-succinyltransferase: dapD (DK63_2972).
6) N-Succinyl-2-L-amino-6-oxoheptanedioate => N-Succinyl-LL-2,6-diaminoheptanedioate. N-Succinyl-LL-2,6-diaminoheptanedioate + 2-Oxoglutarate <=> N-Succinyl-2-L-amino-6-oxoheptanedioate + L-Glutamate (R04475, EC 2.6.1.17). Catalysed by acetylornithine/N-succinyldiaminopimelate aminotransferase: argD (DK63_1870).
7) N-Succinyl-LL-2,6-diaminoheptanedioate => LL-2,6-Diaminoheptanedioate. N-Succinyl-LL-2,6-diaminoheptanedioate + H2O <=> Succinate + LL-2,6-Diaminoheptanedioate (R02734, EC 3.5.1.18). Catalysed by succinyl-diaminopimelate desuccinylase: dapE (DK63_2974).
8) LL-2,6-Diaminoheptanedioate <=> meso-2,6-Diaminoheptanedioate (R02735, EC 5.1.1.7). Catalysed by diaminopimelate epimerase: dapF (DK63_1301).
9) meso-2,6-Diaminoheptanedioate => L-Lysine. meso-2,6-Diaminoheptanedioate <=> L-Lysine + CO2 (R00451, EC 4.1.1.20). Catalysed by diaminopimelate decarboxylase: lysA (DK63_1348).

Histidine biosynthesis, PRPP => histidine (module M00026, complete in this genome):
1) 5-Phospho-alpha-D-ribose 1-diphosphate => 1-(5-Phospho-D-ribosyl)-ATP. 1-(5-Phospho-D-ribosyl)-ATP + Diphosphate <=> ATP + 5-Phospho-alpha-D-ribose 1-diphosphate (R01071, EC 2.4.2.17). Catalysed by ATP phosphoribosyltransferase: hisG (DK63_2204); ATP phosphoribosyltransferase regulatory subunit: DK63_2203.
2) 1-(5-Phospho-D-ribosyl)-ATP => Phosphoribosyl-AMP. 1-(5-Phospho-D-ribosyl)-ATP + H2O <=> Phosphoribosyl-AMP + Diphosphate (R04035, EC 3.6.1.31). Catalysed by phosphoribosyl-ATP pyrophosphohydrolase: hisE (DK63_1453).
3) Phosphoribosyl-AMP => 5-(5-Phospho-D-ribosylaminoformimino)-1-(5-phosphoribosyl)-imidazole-4-carboxamide. Phosphoribosyl-AMP + H2O <=> 5-(5-Phospho-D-ribosylaminoformimino)-1-(5-phosphoribosyl)-imidazole-4-carboxamide (R04037, EC 3.5.4.19). Catalysed by phosphoribosyl-AMP cyclohydrolase: DK63_513.
4) 5-(5-Phospho-D-ribosylaminoformimino)-1-(5-phosphoribosyl)-imidazole-4-carboxamide <=> N-(5'-Phospho-D-1'-ribulosylformimino)-5-amino-1-(5''-phospho-D-ribosyl)-4-imidazolecarboxamide (R04640, EC 5.3.1.16). Catalysed by phosphoribosylformimino-5-aminoimidazole carboxamide ribotide isomerase: hisA (DK63_1451).
5) N-(5'-Phospho-D-1'-ribulosylformimino)-5-amino-1-(5''-phospho-D-ribosyl)-4-imidazolecarboxamide => D-erythro-1-(Imidazol-4-yl)glycerol 3-phosphate. N-(5'-Phospho-D-1'-ribulosylformimino)-5-amino-1-(5''-phospho-D-ribosyl)-4-imidazolecarboxamide + L-Glutamine <=> D-erythro-1-(Imidazol-4-yl)glycerol 3-phosphate + 1-(5'-Phosphoribosyl)-5-amino-4-imidazolecarboxamide + L-Glutamate (R04558, EC 4.3.2.10). Catalysed by imidazole glycerol-phosphate synthase subunit HisF: hisF (DK63_1452); imidazole glycerol-phosphate synthase subunit HisH: hisH (DK63_1450).
6) D-erythro-1-(Imidazol-4-yl)glycerol 3-phosphate => 3-(Imidazol-4-yl)-2-oxopropyl phosphate. D-erythro-1-(Imidazol-4-yl)glycerol 3-phosphate <=> 3-(Imidazol-4-yl)-2-oxopropyl phosphate + H2O (R03457, EC 4.2.1.19). Catalysed by imidazoleglycerol-phosphate dehydratase: DK63_1448.
7) 3-(Imidazol-4-yl)-2-oxopropyl phosphate => L-Histidinol phosphate. L-Histidinol phosphate + 2-Oxoglutarate <=> 3-(Imidazol-4-yl)-2-oxopropyl phosphate + L-Glutamate (R03243, EC 2.6.1.9). Catalysed by histidinol-phosphate aminotransferase: hisC (DK63_1352), DK63_95, DK63_96.
8) L-Histidinol phosphate => L-Histidinol. L-Histidinol phosphate + H2O <=> L-Histidinol + Orthophosphate (R03013, EC 3.1.3.15). Catalysed by histidinol-phosphatase: hisN (DK63_3198).
9) L-Histidinol => L-Histidinal. L-Histidinol + NAD+ <=> L-Histidinal + NADH + H+ (R03012, EC 1.1.1.23). Catalysed by histidinol dehydrogenase: hisD (DK63_1822).
10) L-Histidinal => L-Histidine. L-Histidinal + H2O + NAD+ <=> L-Histidine + NADH + H+ (R01163, EC 1.1.1.23). Catalysed by histidinol dehydrogenase: hisD.

Shikimate pathway, phosphoenolpyruvate + erythrose-4P => chorismate (module M00022, complete in this genome):
1) Phosphoenolpyruvate + D-Erythrose 4-phosphate => 2-Dehydro-3-deoxy-D-arabino-heptonate 7-phosphate. Phosphoenolpyruvate + D-Erythrose 4-phosphate + H2O <=> 2-Dehydro-3-deoxy-D-arabino-heptonate 7-phosphate + Orthophosphate (R01826, EC 2.5.1.54). Catalysed by 3-deoxy-7-phosphoheptulonate synthase: DK63_450.
2) 2-Dehydro-3-deoxy-D-arabino-heptonate 7-phosphate => 3-Dehydroquinate. 2-Dehydro-3-deoxy-D-arabino-heptonate 7-phosphate <=> 3-Dehydroquinate + Orthophosphate (R03083, EC 4.2.3.4). Catalysed by 3-dehydroquinate synthase: aroB (DK63_1389).
3) 3-Dehydroquinate => 3-Dehydroshikimate. 3-Dehydroquinate <=> 3-Dehydroshikimate + H2O (R03084, EC 4.2.1.10). Catalysed by 3-dehydroquinate dehydratase II: aroQ (DK63_353).
4) 3-Dehydroshikimate => Shikimate. Shikimate + NADP+ <=> 3-Dehydroshikimate + NADPH + H+ (R02413, EC 1.1.1.25). Catalysed by shikimate dehydrogenase: aroE (DK63_1436).
5) Shikimate => Shikimate 3-phosphate. ATP + Shikimate <=> ADP + Shikimate 3-phosphate (R02412, EC 2.7.1.71). Catalysed by shikimate kinase: DK63_1390.
6) Shikimate 3-phosphate => 5-O-(1-Carboxyvinyl)-3-phosphoshikimate. Phosphoenolpyruvate + Shikimate 3-phosphate <=> Orthophosphate + 5-O-(1-Carboxyvinyl)-3-phosphoshikimate (R03460, EC 2.5.1.19). Catalysed by 3-phosphoshikimate 1-carboxyvinyltransferase: aroA (DK63_1572).
7) 5-O-(1-Carboxyvinyl)-3-phosphoshikimate => Chorismate. 5-O-(1-Carboxyvinyl)-3-phosphoshikimate <=> Chorismate + Orthophosphate (R01714, EC 4.2.3.5). Catalysed by chorismate synthase: aroC (DK63_1984).

Tryptophan biosynthesis, chorismate => tryptophan (module M00023, complete in this genome):
1) Chorismate => Anthranilate. Chorismate + Ammonia <=> Anthranilate + Pyruvate + H2O (R00985, EC 4.1.3.27). Catalysed by anthranilate synthase: DK63_974. Alternatively: Chorismate + L-Glutamine <=> Anthranilate + Pyruvate + L-Glutamate (R00986, EC 4.1.3.27). Catalysed by anthranilate synthase: DK63_974.
2) Anthranilate => N-(5-Phospho-D-ribosyl)anthranilate. N-(5-Phospho-D-ribosyl)anthranilate + Diphosphate <=> Anthranilate + 5-Phospho-alpha-D-ribose 1-diphosphate (R01073, EC 2.4.2.18). Catalysed by anthranilate phosphoribosyltransferase: trpD (DK63_576).
3) N-(5-Phospho-D-ribosyl)anthranilate <=> 1-(2-Carboxyphenylamino)-1-deoxy-D-ribulose 5-phosphate (R03509, EC 5.3.1.24). Catalysed by phosphoribosylanthranilate isomerase: DK63_1475.
4) 1-(2-Carboxyphenylamino)-1-deoxy-D-ribulose 5-phosphate => Indoleglycerol phosphate. 1-(2-Carboxyphenylamino)-1-deoxy-D-ribulose 5-phosphate <=> Indoleglycerol phosphate + CO2 + H2O (R03508, EC 4.1.1.48). Catalysed by indole-3-glycerol phosphate synthase: DK63_577.
5) Indoleglycerol phosphate => L-Tryptophan. L-Serine + Indoleglycerol phosphate <=> L-Tryptophan + D-Glyceraldehyde 3-phosphate + H2O (R02722, EC 4.2.1.20). Catalysed by tryptophan synthase alpha chain: trpA (DK63_1472); tryptophan synthase beta chain: trpB (DK63_1474).

Glycolysis, core module involving three-carbon compounds (module M00002, complete in this genome):
1) Glycerone phosphate <=> D-Glyceraldehyde 3-phosphate. D-Glyceraldehyde 3-phosphate <=> Glycerone phosphate (R01015, EC 5.3.1.1). Catalysed by triosephosphate isomerase (TIM): tpiA (DK63_574).
2) D-Glyceraldehyde 3-phosphate <=> 3-Phospho-D-glyceroyl phosphate. D-Glyceraldehyde 3-phosphate + Orthophosphate + NAD+ <=> 3-Phospho-D-glyceroyl phosphate + NADH + H+ (R01061, EC 1.2.1.12). Catalysed by glyceraldehyde 3-phosphate dehydrogenase (phosphorylating): gap (DK63_1123).
3) 3-Phospho-D-glyceroyl phosphate <=> 3-Phospho-D-glycerate. ATP + 3-Phospho-D-glycerate <=> ADP + 3-Phospho-D-glyceroyl phosphate (R01512, EC 2.7.2.3). Catalysed by phosphoglycerate kinase: DK63_1124.
4) 3-Phospho-D-glycerate <=> 2-Phospho-D-glycerate. 2-Phospho-D-glycerate <=> 3-Phospho-D-glycerate (R01518, EC 5.4.2.11). Catalysed by 2,3-bisphosphoglycerate-dependent phosphoglycerate mutase: gpm1 (DK63_2993).
5) 2-Phospho-D-glycerate <=> Phosphoenolpyruvate. 2-Phospho-D-glycerate <=> Phosphoenolpyruvate + H2O (R00658, EC 4.2.1.11). Catalysed by enolase 1/2/3: eno (DK63_569).
6) Phosphoenolpyruvate => Pyruvate. ATP + Pyruvate <=> ADP + Phosphoenolpyruvate (R00200, EC 2.7.1.40). Catalysed by pyruvate kinase: pyk (DK63_1141).

Threonine biosynthesis, aspartate => homoserine => threonine (module M00018, complete in this genome):
1) L-Aspartate => 4-Phospho-L-aspartate. Reaction R00480 (DK63_1247), as in step 1 of module M00016.
2) 4-Phospho-L-aspartate => L-Aspartate 4-semialdehyde. Reaction R02291 (asd), as in step 2 of module M00016.
3) L-Aspartate 4-semialdehyde => L-Homoserine. L-Homoserine + NAD+ <=> L-Aspartate 4-semialdehyde + NADH + H+ (R01773, EC 1.1.1.3). Catalysed by homoserine dehydrogenase: DK63_701. Alternatively: L-Homoserine + NADP+ <=> L-Aspartate 4-semialdehyde + NADPH + H+ (R01775, EC 1.1.1.3). Catalysed by homoserine dehydrogenase: DK63_701.
4) L-Homoserine => O-Phospho-L-homoserine. ATP + L-Homoserine <=> ADP + O-Phospho-L-homoserine (R01771, EC 2.7.1.39). Catalysed by homoserine kinase type II: thrB (DK63_2029).
5) O-Phospho-L-homoserine => L-Threonine. O-Phospho-L-homoserine + H2O <=> L-Threonine + Orthophosphate (R01466, EC 4.2.3.1). Catalysed by threonine synthase: thrC (DK63_2037).

Ornithine biosynthesis, glutamate => ornithine (module M00028, complete in this genome):
1) L-Glutamate => N-Acetyl-L-glutamate. Acetyl-CoA + L-Glutamate <=> CoA + N-Acetyl-L-glutamate (R00259, EC 2.3.1.1). Catalysed by glutamate N-acetyltransferase / amino-acid N-acetyltransferase: argJ (DK63_1310).
2) N-Acetyl-L-glutamate => N-Acetyl-L-glutamate 5-phosphate. ATP + N-Acetyl-L-glutamate <=> ADP + N-Acetyl-L-glutamate 5-phosphate (R02649, EC 2.7.2.8). Catalysed by acetylglutamate kinase: argB (DK63_2969).
3) N-Acetyl-L-glutamate 5-phosphate => N-Acetyl-L-glutamate 5-semialdehyde. N-Acetyl-L-glutamate 5-semialdehyde + Orthophosphate + NADP+ <=> N-Acetyl-L-glutamate 5-phosphate + NADPH + H+ (R03443, EC 1.2.1.38). Catalysed by N-acetyl-gamma-glutamyl-phosphate reductase: argC (DK63_240).
4) N-Acetyl-L-glutamate 5-semialdehyde => N-Acetylornithine. N-Acetylornithine + 2-Oxoglutarate <=> N-Acetyl-L-glutamate 5-semialdehyde + L-Glutamate (R02283, EC 2.6.1.11). Catalysed by acetylornithine/N-succinyldiaminopimelate aminotransferase: argD.
5) N-Acetylornithine => L-Ornithine. N-Acetylornithine + L-Glutamate <=> L-Ornithine + N-Acetyl-L-glutamate (R02282, EC 2.3.1.35). Catalysed by glutamate N-acetyltransferase / amino-acid N-acetyltransferase: argJ.

Pentose phosphate pathway, non-oxidative phase, fructose-6P => ribose-5P (module M00007, complete in this genome):
1) D-Fructose 6-phosphate + D-Glyceraldehyde 3-phosphate <=> D-Erythrose 4-phosphate + D-Xylulose 5-phosphate (R01067, EC 2.2.1.1). Catalysed by transketolase: tkt (DK63_1122).
2) D-Erythrose 4-phosphate + D-Fructose 6-phosphate <=> Sedoheptulose 7-phosphate + D-Glyceraldehyde 3-phosphate. Sedoheptulose 7-phosphate + D-Glyceraldehyde 3-phosphate <=> D-Erythrose 4-phosphate + D-Fructose 6-phosphate (R08575, EC 2.2.1.2). Catalysed by transaldolase: fsa (DK63_1187).
3) Sedoheptulose 7-phosphate + D-Glyceraldehyde 3-phosphate <=> D-Ribose 5-phosphate + D-Xylulose 5-phosphate (R01641, EC 2.2.1.1). Catalysed by transketolase: tkt.
4) D-Xylulose 5-phosphate <=> D-Ribulose 5-phosphate. D-Ribulose 5-phosphate <=> D-Xylulose 5-phosphate (R01529, EC 5.1.3.1). Catalysed by ribulose-phosphate 3-epimerase: rpe (DK63_298).
5) D-Ribulose 5-phosphate <=> D-Ribose 5-phosphate. D-Ribose 5-phosphate <=> D-Ribulose 5-phosphate (R01056, EC 5.3.1.6). Catalysed by ribose 5-phosphate isomerase A: rpiA (DK63_447).

Serine biosynthesis, glycerate-3P => serine (module M00020, complete in this genome):
1) 3-Phospho-D-glycerate <=> 3-Phosphonooxypyruvate. 3-Phospho-D-glycerate + NAD+ <=> 3-Phosphonooxypyruvate + NADH + H+ (R01513, EC 1.1.1.95). Catalysed by D-3-phosphoglycerate dehydrogenase / 2-oxoglutarate reductase: serA (DK63_1085), DK63_2435.
2) 3-Phosphonooxypyruvate <=> O-Phospho-L-serine. O-Phospho-L-serine + 2-Oxoglutarate <=> 3-Phosphonooxypyruvate + L-Glutamate (R04173, EC 2.6.1.52). Catalysed by phosphoserine aminotransferase: DK63_1086.
3) O-Phospho-L-serine => L-Serine. O-Phospho-L-serine + H2O <=> L-Serine + Orthophosphate (R00582, EC 3.1.3.3). Catalysed by phosphoserine phosphatase: serB (DK63_810).

Citrate cycle, first carbon oxidation, oxaloacetate => 2-oxoglutarate (module M00010, complete in this genome):
1) Oxaloacetate + Acetyl-CoA => Citrate. Citrate + CoA <=> Acetyl-CoA + H2O + Oxaloacetate (R00351, EC 2.3.3.1). Catalysed by citrate synthase: gltA (DK63_584).
2) Citrate => Isocitrate. Citrate <=> cis-Aconitate + H2O (R01325, EC 4.2.1.3). Catalysed by aconitate hydratase: acnA (DK63_1635). Then: Isocitrate <=> cis-Aconitate + H2O (R01900, EC 4.2.1.3). Catalysed by aconitate hydratase: acnA. Alternatively: Citrate <=> Isocitrate (R01324, EC 4.2.1.3). Catalysed by aconitate hydratase: acnA.
3) Isocitrate => 2-Oxoglutarate. Isocitrate + NADP+ <=> Oxalosuccinate + NADPH + H+ (R01899, EC 1.1.1.42). Catalysed by isocitrate dehydrogenase: DK63_632. Then: Oxalosuccinate <=> 2-Oxoglutarate + CO2 (R00268, EC 1.1.1.42). Catalysed by isocitrate dehydrogenase: DK63_632. Alternatively: Isocitrate + NADP+ <=> 2-Oxoglutarate + CO2 + NADPH + H+ (R00267, EC 1.1.1.42). Catalysed by isocitrate dehydrogenase: DK63_632.

Proline biosynthesis, glutamate => proline (module M00015, complete in this genome):
1) L-Glutamate => L-Glutamyl 5-phosphate. ATP + L-Glutamate <=> ADP + L-Glutamyl 5-phosphate (R00239, EC 2.7.2.11). Catalysed by glutamate 5-kinase: proB (DK63_1223).
2) L-Glutamyl 5-phosphate => L-Glutamate 5-semialdehyde. L-Glutamate 5-semialdehyde + Orthophosphate + NADP+ <=> L-Glutamyl 5-phosphate + NADPH + H+ (R03313, EC 1.2.1.41). Catalysed by glutamate-5-semialdehyde dehydrogenase: proA (DK63_1222).
3) L-Glutamate 5-semialdehyde => (S)-1-Pyrroline-5-carboxylate. L-Glutamate 5-semialdehyde <=> (S)-1-Pyrroline-5-carboxylate + H2O (R03314). Non-enzymatic.
4) (S)-1-Pyrroline-5-carboxylate => L-Proline. L-Proline + NADP+ <=> (S)-1-Pyrroline-5-carboxylate + NADPH + H+ (R01251, EC 1.5.1.2). Catalysed by pyrroline-5-carboxylate reductase: proC (DK63_2734).

Arginine biosynthesis, ornithine => arginine (module M00844, complete in this genome):
1) Carbamoyl phosphate + L-Ornithine => L-Citrulline. Carbamoyl phosphate + L-Ornithine <=> Orthophosphate + L-Citrulline (R01398, EC 2.1.3.3). Catalysed by ornithine carbamoyltransferase: argF (DK63_1871).
2) L-Citrulline + L-Aspartate => N-(L-Arginino)succinate. ATP + L-Citrulline + L-Aspartate <=> AMP + Diphosphate + N-(L-Arginino)succinate (R01954, EC 6.3.4.5). Catalysed by argininosuccinate synthase: argG (DK63_1618).
3) N-(L-Arginino)succinate => L-Arginine + Fumarate. N-(L-Arginino)succinate <=> Fumarate + L-Arginine (R01086, EC 4.3.2.1). Catalysed by argininosuccinate lyase: argH (DK63_1346).

Cysteine biosynthesis, serine => cysteine (module M00021, complete in this genome):
1) L-Serine => O-Acetyl-L-serine. L-Serine + Acetyl-CoA <=> O-Acetyl-L-serine + CoA (R00586, EC 2.3.1.30). Catalysed by serine O-acetyltransferase: cysE (DK63_692).
2) O-Acetyl-L-serine + Hydrogen sulfide => L-Cysteine. O-Acetyl-L-serine + Hydrogen sulfide <=> L-Cysteine + Acetate (R00897, EC 2.5.1.47). Catalysed by cysteine synthase: cysK (DK63_1333), DK63_489.

Valine/isoleucine biosynthesis, pyruvate => valine / 2-oxobutanoate => isoleucine (module M00019, partly present):
1) Pyruvate => (S)-2-Acetolactate. (S)-2-Acetolactate + CO2 <=> 2 Pyruvate (R00226, EC 2.2.1.6). Catalysed by acetolactate synthase I/II/III large subunit: DK63_2888, ilvB (DK63_808); acetolactate synthase I/III small subunit: ilvN (DK63_807).
2) (S)-2-Acetolactate <=> 3-Hydroxy-3-methyl-2-oxobutanoic acid (R05071, EC 1.1.1.86). Catalysed by ketol-acid reductoisomerase: ilvC (DK63_801).
3) 3-Hydroxy-3-methyl-2-oxobutanoic acid => (R)-2,3-Dihydroxy-3-methylbutanoate. (R)-2,3-Dihydroxy-3-methylbutanoate + NADP+ <=> 3-Hydroxy-3-methyl-2-oxobutanoic acid + NADPH + H+ (R04440, EC 1.1.1.86). Catalysed by ketol-acid reductoisomerase: ilvC.
- Alternative to steps 2-3: (S)-2-Acetolactate => (R)-2,3-Dihydroxy-3-methylbutanoate. (R)-2,3-Dihydroxy-3-methylbutanoate + NADP+ <=> (S)-2-Acetolactate + NADPH + H+ (R04439, EC 1.1.1.86). Catalysed by ketol-acid reductoisomerase: ilvC.
4) (R)-2,3-Dihydroxy-3-methylbutanoate => 3-Methyl-2-oxobutanoic acid. (R)-2,3-Dihydroxy-3-methylbutanoate <=> 3-Methyl-2-oxobutanoic acid + H2O (R04441, EC 4.2.1.9). Catalysed by dihydroxy-acid dehydratase: ilvD (DK63_1641).
5) 3-Methyl-2-oxobutanoic acid <=> L-Valine. Reaction R01214. No gene is listed for this step.
6) New starting compound: 2-Oxobutanoate => (S)-2-Aceto-2-hydroxybutanoate. Pyruvate + 2-Oxobutanoate <=> (S)-2-Aceto-2-hydroxybutanoate + CO2 (R08648, EC 2.2.1.6). Catalysed by acetolactate synthase I/II/III large subunit: DK63_2888, ilvB; acetolactate synthase I/III small subunit: ilvN.
7) (S)-2-Aceto-2-hydroxybutanoate <=> (R)-3-Hydroxy-3-methyl-2-oxopentanoate (R05069, EC 1.1.1.86). Catalysed by ketol-acid reductoisomerase: ilvC.
8) (R)-3-Hydroxy-3-methyl-2-oxopentanoate => (R)-2,3-Dihydroxy-3-methylpentanoate. (R)-2,3-Dihydroxy-3-methylpentanoate + NADP+ <=> (R)-3-Hydroxy-3-methyl-2-oxopentanoate + NADPH + H+ (R05068, EC 1.1.1.86). Catalysed by ketol-acid reductoisomerase: ilvC.
9) (R)-2,3-Dihydroxy-3-methylpentanoate => (S)-3-Methyl-2-oxopentanoic acid. (R)-2,3-Dihydroxy-3-methylpentanoate <=> (S)-3-Methyl-2-oxopentanoic acid + H2O (R05070, EC 4.2.1.9). Catalysed by dihydroxy-acid dehydratase: ilvD.
10) (S)-3-Methyl-2-oxopentanoic acid <=> L-Isoleucine. Reaction R02199. No gene is listed for this step.

Methionine biosynthesis, aspartate => homoserine => methionine (module M00017, partly present):
1) L-Aspartate => 4-Phospho-L-aspartate. Reaction R00480 (DK63_1247), as in step 1 of module M00016.
2) 4-Phospho-L-aspartate => L-Aspartate 4-semialdehyde. Reaction R02291 (asd), as in step 2 of module M00016.
3) L-Aspartate 4-semialdehyde => L-Homoserine. Reaction R01773 (DK63_701), as in step 3 of module M00018. Alternatively: Reaction R01775 (DK63_701), as in step 3 of module M00018.
4) L-Homoserine => O-Succinyl-L-homoserine. Succinyl-CoA + L-Homoserine <=> CoA + O-Succinyl-L-homoserine (R01777, EC 2.3.1.46). Catalysed by homoserine O-succinyltransferase/O-acetyltransferase: metA (DK63_2466).
5) O-Succinyl-L-homoserine => L-Cystathionine. Reaction R03260. No gene is listed for this step.
6) From the product of step 3: L-Homoserine => O-Phospho-L-homoserine. Reaction R01771 (thrB), as in step 4 of module M00018.
7) O-Phospho-L-homoserine => L-Cystathionine. Reaction R13363. No gene is listed for this step.
8) L-Cystathionine => L-Homocysteine. L-Cystathionine + H2O <=> L-Homocysteine + Ammonia + Pyruvate (R01286, EC 4.4.1.13). Catalysed by cysteine-S-conjugate beta-lyase: metC (DK63_196).
9) L-Homocysteine => L-Methionine. 5-Methyltetrahydrofolate + L-Homocysteine <=> Tetrahydrofolate + L-Methionine (R00946, EC 2.1.1.13). Catalysed by 5-methyltetrahydrofolate--homocysteine methyltransferase: metH (DK63_1726).

Phenylalanine biosynthesis, chorismate => phenylpyruvate => phenylalanine (module M00024, partly present):
1) Chorismate <=> Prephenate (R01715, EC 5.4.99.5). Catalysed by chorismate mutase: DK63_1205.
2) Prephenate => Phenylpyruvate. Prephenate <=> Phenylpyruvate + H2O + CO2 (R01373, EC 4.2.1.51). Catalysed by prephenate dehydratase: DK63_1583.
3) Phenylpyruvate => L-Phenylalanine. L-Phenylalanine + 2-Oxoglutarate <=> Phenylpyruvate + L-Glutamate (R00694, EC 2.6.1.1, 2.6.1.9). Catalysed by aspartate aminotransferase: DK63_907; histidinol-phosphate aminotransferase: hisC, DK63_95, DK63_96.

Isoleucine biosynthesis, pyruvate => 2-oxobutanoate (module M00535, partly present):
1) Pyruvate => (R)-2-Methylmalate. Reaction R07399. No gene is listed for this step.
2) (R)-2-Methylmalate => 2-Methylmaleate. (R)-2-Methylmalate <=> 2-Methylmaleate + H2O (R03896, EC 4.2.1.35). Catalysed by 3-isopropylmalate/(R)-2-methylmalate dehydratase large subunit: leuC (DK63_1278); 3-isopropylmalate/(R)-2-methylmalate dehydratase small subunit: leuD (DK63_2826).
3) 2-Methylmaleate => D-erythro-3-Methylmalate. 2-Methylmaleate + H2O <=> D-erythro-3-Methylmalate (R03898, EC 4.2.1.35). Catalysed by 3-isopropylmalate/(R)-2-methylmalate dehydratase large subunit: leuC; 3-isopropylmalate/(R)-2-methylmalate dehydratase small subunit: leuD.
4) D-erythro-3-Methylmalate => 2-Oxobutanoate. 2-Oxobutanoate + CO2 + NADH + H+ <=> D-erythro-3-Methylmalate + NAD+ (R00994, EC 1.1.1.85). Catalysed by 3-isopropylmalate dehydrogenase: leuB (DK63_2833).

Further reactions:
- L-Threonine => 2-Oxobutanoate. L-Threonine <=> 2-Oxobutanoate + Ammonia (R00996, EC 4.3.1.19). Catalysed by threonine dehydratase: ilvA (DK63_487).
- L-Methionine => S-Adenosyl-L-methionine. Orthophosphate + Diphosphate + S-Adenosyl-L-methionine <=> ATP + L-Methionine + H2O (R00177, EC 2.5.1.6). Catalysed by S-adenosylmethionine synthetase: metK (DK63_1520).
- S-Adenosyl-L-homocysteine => S-Ribosyl-L-homocysteine. S-Adenosyl-L-homocysteine + H2O <=> S-Ribosyl-L-homocysteine + Adenine (R00194, EC 3.2.2.9). Catalysed by adenosylhomocysteine nucleosidase: DK63_2361.
- L-Arginine => L-Ornithine + Urea. L-Arginine + H2O <=> L-Ornithine + Urea (R00551, EC 3.5.3.1). Catalysed by arginase: rocF (DK63_2842).
- D-Fructose 1,6-bisphosphate <=> D-Glyceraldehyde 3-phosphate. D-Fructose 1,6-bisphosphate <=> Glycerone phosphate + D-Glyceraldehyde 3-phosphate (R01068, EC 4.1.2.13). Catalysed by fructose-bisphosphate aldolase, class II: fba (DK63_2816).
- Prephenate => 3-(4-Hydroxyphenyl)pyruvate. Prephenate + NAD+ <=> 3-(4-Hydroxyphenyl)pyruvate + CO2 + NADH + H+ (R01728, EC 1.3.1.12). Catalysed by cyclohexadieny/prephenate dehydrogenase: DK63_1354.
- 3-(4-Hydroxyphenyl)pyruvate => L-Tyrosine. L-Tyrosine + 2-Oxoglutarate <=> 3-(4-Hydroxyphenyl)pyruvate + L-Glutamate (R00734, EC 2.6.1.1, 2.6.1.9). Catalysed by aspartate aminotransferase: DK63_907; histidinol-phosphate aminotransferase: hisC, DK63_95, DK63_96.
- L-Arogenate => L-Tyrosine. L-Arogenate + NAD+ <=> L-Tyrosine + CO2 + NADH + H+ (R00732, EC 1.3.1.43). Catalysed by cyclohexadieny/prephenate dehydrogenase: DK63_1354.
- L-Arogenate => L-Phenylalanine. L-Arogenate <=> L-Phenylalanine + H2O + CO2 (R00691, EC 4.2.1.51). Catalysed by prephenate dehydratase: DK63_1583.
- D-Ribose 5-phosphate => 5-Phospho-alpha-D-ribose 1-diphosphate. ATP + D-Ribose 5-phosphate <=> AMP + 5-Phospho-alpha-D-ribose 1-diphosphate (R01049, EC 2.7.6.1). Catalysed by ribose-phosphate pyrophosphokinase: prs (DK63_939).
- Pyruvate => Oxaloacetate. ATP + Pyruvate + HCO3- <=> ADP + Orthophosphate + Oxaloacetate (R00344, EC 6.4.1.1). Catalysed by pyruvate carboxylase: pyc (DK63_1166).
- 3-Methyl-2-oxobutanoic acid => alpha-Isopropylmalate. alpha-Isopropylmalate + CoA <=> Acetyl-CoA + 3-Methyl-2-oxobutanoic acid + H2O (R01213, EC 2.3.3.13). Catalysed by 2-isopropylmalate synthase: DK63_133, DK63_134, DK63_135, leuA (DK63_972).
- alpha-Isopropylmalate => (2R,3S)-3-Isopropylmalate. (2R,3S)-3-Isopropylmalate <=> alpha-Isopropylmalate (R10170, EC 4.2.1.33). Catalysed by 3-isopropylmalate/(R)-2-methylmalate dehydratase large subunit: leuC; 3-isopropylmalate/(R)-2-methylmalate dehydratase small subunit: leuD.
- (2R,3S)-3-Isopropylmalate => 4-Methyl-2-oxopentanoate. (2R,3S)-3-Isopropylmalate + NAD+ <=> 4-Methyl-2-oxopentanoate + CO2 + NADH + H+ (R10052, EC 1.1.1.85). Catalysed by 3-isopropylmalate dehydrogenase: leuB.
- L-Aspartate <=> Oxaloacetate. L-Aspartate + 2-Oxoglutarate <=> Oxaloacetate + L-Glutamate (R00355, EC 2.6.1.1). Catalysed by aspartate aminotransferase: DK63_907.
- L-Glutamate => L-Glutamine. ATP + L-Glutamate + Ammonia <=> ADP + Orthophosphate + L-Glutamine (R00253, EC 6.3.1.2). Catalysed by glutamine synthetase: DK63_2692, DK63_2720, glnA (DK63_442).
- L-Glutamine => L-Glutamate. 2 L-Glutamate + NADP+ <=> L-Glutamine + 2-Oxoglutarate + NADPH + H+ (R00114, EC 1.4.1.13). Catalysed by glutamate synthase (NADPH) large chain: DK63_3203; glutamate synthase (NADPH) small chain: DK63_2080.
- L-Threonine <=> Glycine. L-Threonine <=> Glycine + Acetaldehyde (R00751, EC 4.1.2.48). Catalysed by threonine aldolase: psald (DK63_3202).
- Glycine <=> L-Serine. 5,10-Methylenetetrahydrofolate + Glycine + H2O <=> Tetrahydrofolate + L-Serine (R00945, EC 2.1.2.1). Catalysed by glycine hydroxymethyltransferase: DK63_218.
- L-Serine => Pyruvate. L-Serine <=> Pyruvate + Ammonia (R00220, EC 4.3.1.17, 4.3.1.19). Catalysed by L-serine dehydratase: DK63_609; threonine dehydratase: ilvA.
- L-Ornithine => L-Proline. L-Ornithine <=> L-Proline + Ammonia (R00671, EC 4.3.1.12). Catalysed by ornithine cyclodeaminase: DK63_2841.
- (S)-1-Pyrroline-5-carboxylate => L-Proline. L-Proline + NAD+ <=> (S)-1-Pyrroline-5-carboxylate + NADH + H+ (R01248, EC 1.5.1.2). Catalysed by pyrroline-5-carboxylate reductase: proC.
- O-Phospho-L-serine => L-Cysteine. O-Phospho-L-serine + Hydrogen sulfide <=> L-Cysteine + Orthophosphate (R07274, EC 2.5.1.47). Catalysed by cysteine synthase: cysK, DK63_489.
- L-Histidinol => L-Histidine. L-Histidinol + 2 NAD+ + H2O <=> L-Histidine + 2 NADH + 2 H+ (R01158, EC 1.1.1.23). Catalysed by histidinol dehydrogenase: hisD.

Modules complete in this genome:
- Serine biosynthesis, glycerate-3P => serine (M00020)
- Cysteine biosynthesis, serine => cysteine (M00021)
- Shikimate pathway, phosphoenolpyruvate + erythrose-4P => chorismate (M00022)
- Tryptophan biosynthesis, chorismate => tryptophan (M00023)
- Histidine biosynthesis, PRPP => histidine (M00026)
- Ornithine biosynthesis, glutamate => ornithine (M00028)
- Citrate cycle, first carbon oxidation, oxaloacetate => 2-oxoglutarate (M00010)
- Glycolysis, core module involving three-carbon compounds (M00002)
- PRPP biosynthesis, ribose-5P => PRPP (M00005)
- Pentose phosphate pathway, non-oxidative phase, fructose-6P => ribose-5P (M00007)
- Proline biosynthesis, glutamate => proline (M00015)
- Lysine biosynthesis, succinyl-DAP pathway, aspartate => lysine (M00016)
- Threonine biosynthesis, aspartate => homoserine => threonine (M00018)
- Leucine biosynthesis, 2-oxoisovalerate => 2-oxoisocaproate (M00432)
- Arginine biosynthesis, ornithine => arginine (M00844)
